Nucleotide interconversion in Streptococcus pneumoniae GA04672
Subsystem of AGORA2 Streptococcus pneumoniae GA04672, a genome-scale metabolic model of Streptococcus pneumoniae GA04672, version 2.01. It holds 53 reactions and 24 genes.

1. Adenylate Kinase, EC 2.7.4.3
   AMP + ATP <=> 2 ADP  (cytosol)
   Genes: 1069627.3.234_17.peg

2. adenylate kinase (Inorganic triphosphate), EC 2.7.4.3
   AMP + triphosphate(5-) <=> ADP + Diphosphate  (cytosol)
   Genes: CN26_RS04590

3. Adentylate Kinase (GTP), EC 2.7.4.10, 2.7.4.4
   AMP + GTP <=> ADP + GDP  (cytosol)
   Genes: 1069627.3.234_17.peg

4. Adenylate Cyclase, EC 4.6.1.1
   ATP => 3,5-cyclic AMP(1-) + Diphosphate  (cytosol)
   Genes: CN26_RS08340 or CN26_RS08340

5. ADPribose Diphosphatase, EC 3.6.1.13
   ADPribose + H2O => AMP + 2 H+ + alpha-D-Ribose 5-phosphate  (cytosol)
   Genes: CN26_RS07865

6. 3, 5-Bisphosphate Nucleotidase, EC 3.1.3.7, 3.1.3.97
   H2O + adenosine 3,5-bismonophosphate(4-) => AMP + phosphate  (cytosol)

7. ATPcytidine 5-Phosphotransferase, EC 2.7.1.213, 2.7.1.48
   ATP + Cytidine => ADP + CMP + H+  (cytosol)
   Genes: CN26_RS08755

8. cytidine kinase (GTP), EC 2.7.1.213, 2.7.1.48
   Cytidine + GTP => CMP + GDP + H+  (cytosol)
   Genes: CN26_RS08755

9. Cytidylate Kinase (CMP), EC 2.7.4.14, 2.7.4.25
   ATP + CMP <=> ADP + CDP  (cytosol)
   Genes: CN26_RS10735

10. adenylate kinase (CTP)
   AMP + CTP <=> ADP + CDP  (cytosol)
   Genes: 1069627.3.234_17.peg

11. Nucleoside-Diphosphate Kinase (ATP:CDP), EC 2.7.4.6
   ATP + CDP <=> ADP + CTP  (cytosol)
   Genes: CN26_RS12540

12. ribonucleoside-triphosphate reductase (CTP), EC 1.17.4.2
   CTP + Reduced thioredoxin => dCTP + H2O + Oxidized thioredoxin  (cytosol)
   Genes: CN26_RS04455

13. adenylate kinase (dCTP)
   AMP + dCTP <=> ADP + dCDP  (cytosol)
   Genes: 1069627.3.234_17.peg

14. Cytidylate Kinase (dCMP), EC 2.7.4.13, 2.7.4.14, 2.7.4.25
   ATP + dCMP <=> ADP + dCDP  (cytosol)
   Genes: CN26_RS10735

15. Nucleoside-Diphosphate Kinase (ATP:dCDP), EC 2.7.4.6
   ATP + dCDP <=> ADP + dCTP  (cytosol)
   Genes: CN26_RS12540

16. Ribonucleoside-Diphosphate Reductase (CDP), EC 1.17.4.1
   CDP + Reduced thioredoxin => dCDP + H2O + Oxidized thioredoxin  (cytosol)
   Genes: CN26_RS08640 and CN26_RS08635 and CN26_RS04320

17. Deoxyguanylate Kinase (dGMP:ATP), EC 2.7.4.12, 2.7.4.13, 2.7.4.8
   ATP + dGMP <=> ADP + dGDP  (cytosol)
   Genes: CN26_RS11355

18. adenylate kinase (dGTP)
   AMP + dGTP <=> ADP + dGDP  (cytosol)
   Genes: 1069627.3.234_17.peg

19. Nucleoside-Diphosphate Kinase (ATP:dGDP), EC 2.7.4.6
   ATP + dGDP <=> ADP + dGTP  (cytosol)
   Genes: CN26_RS12540

20. Deoxyuridine Kinase (ATP:Deoxyuridine), EC 2.7.1.145, 2.7.1.21
   ATP + Deoxyuridine => ADP + dUMP + H+  (cytosol)
   Genes: CN26_RS08000

21. Thymidylate Synthase, EC 2.1.1.45
   dUMP + 5,10-Methylenetetrahydrofolate => 7,8-Dihydrofolate + dTMP  (cytosol)
   Genes: 1069627.3.629_20.peg

22. DTMP Kinase, EC 2.7.4.12, 2.7.4.13, 2.7.4.9
   ATP + dTMP => ADP + dTDP  (cytosol)
   Genes: CN26_RS07590

23. adenylate kinase (dTTP)
   AMP + dTTP <=> ADP + dTDP  (cytosol)
   Genes: 1069627.3.234_17.peg

24. Nucleoside-Diphosphate Kinase (ATP:dTDP), EC 2.7.4.6
   ATP + dTDP <=> ADP + dTTP  (cytosol)
   Genes: CN26_RS12540

25. Deoxyuridine Phosphorylase, EC 2.4.2.1, 2.4.2.2, 2.4.2.3, 2.4.2.4
   Deoxyuridine + phosphate <=> 2-Deoxy-D-ribose 1-phosphate + uracil  (cytosol)
   Genes: (CN26_RS07095 or CN26_RS07075) or CN26_RS07125

26. Nucleoside-Diphosphate Kinase (ATP:GDP), EC 2.7.4.6
   ATP + GDP <=> ADP + GTP  (cytosol)
   Genes: CN26_RS12540

27. Nucleoside-Diphosphate Kinase (ATP:UDP), EC 2.7.4.6
   ATP + UDP <=> ADP + UTP  (cytosol)
   Genes: 1069627.3.1949_16.peg

28. CTP Synthase (NH3), EC 6.3.4.2
   ATP + Ammonium + UTP => ADP + CTP + 2 H+ + phosphate  (cytosol)
   Genes: CN26_RS05635

29. UTPcytidine 5-phosphotransferase, EC 2.7.1.48
   Cytidine + UTP => CMP + H+ + UDP  (cytosol)
   Genes: CN26_RS08755

30. ribonucleoside-triphosphate reductase (UTP), EC 1.17.4.2
   Reduced thioredoxin + UTP => dUTP + H2O + Oxidized thioredoxin  (cytosol)
   Genes: CN26_RS04455

31. adenylate kinase (dUTP)
   AMP + dUTP <=> ADP + dUDP  (cytosol)
   Genes: 1069627.3.234_17.peg

32. Nucleoside-Diphosphate Kinase (ATP:dUDP), EC 2.7.4.6
   ATP + dUDP <=> ADP + dUTP  (cytosol)
   Genes: CN26_RS12540

33. Uridine triphosphate:AMP phosphotransferase, EC 2.7.4.10
   AMP + UTP <=> ADP + UDP  (cytosol)
   Genes: 1069627.3.234_17.peg

34. Purine-Nucleoside Phosphorylase (Adenosine), EC 2.4.2.1
   Adenosine + phosphate <=> Adenine + alpha-D-Ribose 1-phosphate  (cytosol)
   Genes: CN26_RS07075 or CN26_RS07095

35. Purine-Nucleoside Phosphorylase (Xanthosine), EC 2.4.2.-, 2.4.2.1
   phosphate + xanthosine <=> alpha-D-Ribose 1-phosphate + Xanthine  (cytosol)
   Genes: CN26_RS07075 or CN26_RS07095

36. Ribonucleoside-Diphosphate Reductase (ADP), EC 1.17.4.1
   ADP + Reduced thioredoxin => dADP + H2O + Oxidized thioredoxin  (cytosol)
   Genes: CN26_RS08635 and CN26_RS08640 and CN26_RS04320

37. adenylate kinase (dATP)
   AMP + dATP <=> ADP + dADP  (cytosol)
   Genes: 1069627.3.234_17.peg

38. guanylate kinase (GMPdATP), EC 2.7.4.8
   dATP + GMP <=> dADP + GDP  (cytosol)
   Genes: CN26_RS11355

39. Nucleoside-Diphosphate Kinase (ATP:dADP), EC 2.7.4.6
   ATP + dADP <=> ADP + dATP  (cytosol)
   Genes: CN26_RS12540

40. ATP:AMP Phosphotransferase Ec:2.7.4.11
   ATP + dAMP(2-) <=> ADP + dADP  (cytosol)
   Genes: CN26_RS04590

41. Ribonucleoside-Diphosphate Reductase (GDP), EC 1.17.4.1
   GDP + Reduced thioredoxin => dGDP + H2O + Oxidized thioredoxin  (cytosol)
   Genes: CN26_RS08635 and CN26_RS08640 and CN26_RS04320

42. Ribonucleoside-Diphosphate Reductase (UDP), EC 1.17.4.1
   Reduced thioredoxin + UDP => dUDP + H2O + Oxidized thioredoxin  (cytosol)
   Genes: CN26_RS08640 and CN26_RS08635 and CN26_RS04320

43. ribonucleoside-triphosphate reductase (ATP), EC 1.17.4.2
   ATP + Reduced thioredoxin => dATP + H2O + Oxidized thioredoxin  (cytosol)
   Genes: CN26_RS04455

44. ribonucleoside-triphosphate reductase (GTP), EC 1.17.4.2
   GTP + Reduced thioredoxin => dGTP + H2O + Oxidized thioredoxin  (cytosol)
   Genes: CN26_RS04455

45. Thymidine Kinase (ATP:Thymidine), EC 2.7.1.145, 2.7.1.21
   ATP + Thymidine => ADP + dTMP + H+  (cytosol)
   Genes: CN26_RS08000

46. UMP Kinase, EC 2.7.4.14, 2.7.4.22, 2.7.4.4
   ATP + UMP <=> ADP + UDP  (cytosol)

47. Adenylosuccinate Synthase, EC 6.3.4.4
   L-aspartate + GTP + IMP => N6-(1,2-Dicarboxyethyl)-AMP + GDP + 2 H+ + phosphate  (cytosol)
   Genes: 1069627.3.1998.peg

48. ITPcytidine 5-phosphotransferase, EC 2.7.4.14
   Cytidine + ITP(3-) => CMP + H+ + IDP(3-)  (cytosol)
   Genes: CN26_RS10735

49. Nucleoside-Diphosphate Kinase (ATP:IDP), EC 2.7.4.6
   ATP + IDP(3-) <=> ADP + ITP(3-)  (cytosol)
   Genes: CN26_RS12540

50. Guanylate Kinase (GMP:ATP), EC 2.7.4.8
   ATP + GMP <=> ADP + GDP  (cytosol)
   Genes: CN26_RS11355

51. GMP Reductase, EC 1.7.1.7
   GMP + 2 H+ + NADPH => IMP + NADP+ + Ammonium  (cytosol)
   Genes: 1069627.3.1195.peg

52. IMP Dehydrogenase, EC 1.1.1.205
   H2O + IMP + NAD+ => H+ + NADH + Xanthosine 5-phosphate  (cytosol)
   Genes: 1069627.3.1372_21.peg

53. GMP Synthase, EC 6.3.5.2
   ATP + L-glutamine + H2O + Xanthosine 5-phosphate => AMP + L-glutamate + GMP + 2 H+ + Diphosphate  (cytosol)
   Genes: 1069627.3.2225_17.peg